Path2Models BMID000000141415: Aminobenzoate degradation
Organism: Vibrio harveyi (strain ATCC BAA-1116 / BB120)
6 reactions and 12 genes.
The model assigns no subsystems; reactions are grouped by the KEGG pathway of their KEGG reaction, so a group may be only a fragment of its pathway. Arrows are two-way because the pipeline did not curate directions.

1. (S)-3-Hydroxybutanoyl-CoA hydro-lyase, EC 4.2.1.-, 4.2.1.116, 4.2.1.17, 4.2.1.55
   H2O + crotonoyl-CoA(4-) <=> (S)-3-hydroxybutanoyl-CoA(4-)  (intracellular)
   Genes: VIBHAR_00460 or VIBHAR_03120 or MetaCyc_GJCH_4464_MONOMER or MetaCyc_GJCH_4471_MONOMER or MetaCyc_GJCH_4472_MONOMER or MetaCyc_GJCH_5592_MONOMER

2. 4-Nitrophenyl phosphate phosphohydrolase, EC 3.1.3.1, 3.1.3.2, 3.1.3.41
   H2O + 4-nitrophenyl phosphate <=> H(+) + 4-nitrophenolate + phosphate  (intracellular)
   Genes: VIBHAR_02038 or VIBHAR_03057

3. Benzoyl phosphate phosphohydrolase, EC 3.6.1.7
   H2O + Benzoyl phosphate <=> 2 H(+) + benzoate + phosphate  (intracellular)
   Genes: VIBHAR_02367

4. Nitrile aminohydrolase, EC 3.5.5.1, 3.5.5.5, 3.5.5.7
   2 H2O + benzonitrile <=> NH4(+) + benzoate  (intracellular)
   Genes: VIBHAR_03679

5. benzoate:CoA ligase (AMP-forming), EC 6.2.1.25
   diphosphate(3-) + AMP + benzoyl-CoA <=> CoA + benzoate + ATP  (intracellular)
   Genes: MetaCyc_GJCH_1369_MONOMER

6. phenol,NADPH:oxogen oxidoreductase (2-hydroxylating), EC 1.14.13.7
   H(+) + phenol + dioxygen + NADPH <=> catechol + H2O + NADP(+)  (intracellular)
   Genes: MetaCyc_GJCH_326_MONOMER